One subsystem of AGORA2 Escherichia coli P0304816 15, a genome-scale metabolic model of Escherichia coli P0304816 15, version 2.01: 23 reactions and 19 genes.

- 2 ATP + L-glutamine + H2O + Bicarbonate -> 2 ADP + Carbamoyl phosphate + L-glutamate + 2 H+ + phosphate in the cytosol. Carbamoyl-Phosphate Synthase (Glutamine-Hydrolysing) (EC 6.3.5.5), encoded by 1116191.3.4818_4.peg or 1116191.3.4819_1.peg.
- L-aspartate + Carbamoyl phosphate -> N-Carbamoyl-L-aspartate + H+ + phosphate in the cytosol. aspartate carbamoyltransferase (EC 2.1.3.2), encoded by 1116191.3.4543_5.peg.
- (S)-dihydroorotate + H2O <-> N-Carbamoyl-L-aspartate + H+ in the cytosol. Dihydroorotase (EC 3.5.2.3), encoded by 1116191.3.1142_6.peg.
- ATP + L-glutamine + H2O + UTP -> ADP + CTP + L-glutamate + 2 H+ + phosphate in the cytosol. CTP Synthase (Glutamine) (EC 6.3.4.2), encoded by 1116191.3.2920_19.peg.
- (S)-dihydroorotate + Ubiquinone-8 -> Orotate + Ubiquinol-8 in the cytosol. dihydoorotic acid dehydrogenase (quinone8) (EC 1.3.5.2), encoded by 1116191.3.954_12.peg.
- Orotate + 5-Phospho-alpha-D-ribose 1-diphosphate -> Orotidine 5-phosphate + Diphosphate in the cytosol. Orotidine-5-phosphate pyrophosphate phosphoribosyltransferase (EC 2.4.2.10), encoded by 1116191.3.3913_13.peg.
- H+ + Orotidine 5-phosphate -> CO2 + UMP in the cytosol. Orotidine-5-Phosphate Decarboxylase (EC 4.1.1.23), encoded by 1116191.3.1428_14.peg.
- (S)-dihydroorotate + Menaquinone 8 -> Menaquinol 8 + Orotate in the cytosol. dihydroorotic acid (menaquinone-8) (EC 1.3.5.2), encoded by 1116191.3.954_12.peg.
- ATP + Uridine -> ADP + H+ + UMP in the cytosol. Uridine Kinase (ATP:Uridine) (EC 2.7.1.213, 2.7.1.48), encoded by ECP030481615_RS11195.
- Cytidine + dCTP -> CMP + dCDP + H+ in the cytosol. cytidine kinase (dCTP:Cytidine) (EC 2.7.1.48), encoded by ECP030481615_RS11195.
- Cytidine + dUTP -> CMP + dUDP + H+ in the cytosol. cytidine kinase (dUTP:Cytidine) (EC 2.7.1.48), encoded by ECP030481615_RS11195.
- Cytidine + dATP -> CMP + dADP + H+ in the cytosol. cytidine kinase (dATP:Cytidine) (EC 2.7.1.48), encoded by ECP030481615_RS11195.
- Cytidine + dGTP -> CMP + dGDP + H+ in the cytosol. cytidine kinase (dGTP:Cytidine) (EC 2.7.1.48), encoded by ECP030481615_RS11195.
- Cytidine + dTTP -> CMP + dTDP + H+ in the cytosol. cytidine kinase (dTTP:Cytidine) (EC 2.7.1.48), encoded by ECP030481615_RS11195.
- GTP + Uridine -> GDP + H+ + UMP in the cytosol. uridine kinase (GTP:Uridine) (EC 2.7.1.48), encoded by ECP030481615_RS11195.
- ITP(3-) + Uridine -> H+ + IDP(3-) + UMP in the cytosol. uridine kinase (ITP:Uridine) (EC 2.7.1.48), encoded by ECP030481615_RS11195.
- Uridine + UTP -> H+ + UDP + UMP in the cytosol. uridine kinase (UTP:Uridine) (EC 2.7.1.48), encoded by ECP030481615_RS11195.
- dCTP + Uridine -> dCDP + H+ + UMP in the cytosol. uridine kinase (dCTP:Uridine) (EC 2.7.1.48), encoded by ECP030481615_RS11195.
- dUTP + Uridine -> dUDP + H+ + UMP in the cytosol. uridine kinase (dUTP:Uridine) (EC 2.7.1.48), encoded by ECP030481615_RS11195.
- dATP + Uridine -> dADP + H+ + UMP in the cytosol. uridine kinase (dATP:Uridine) (EC 2.7.1.48), encoded by ECP030481615_RS11195.
- dGTP + Uridine -> dGDP + H+ + UMP in the cytosol. uridine kinase (dGTP:Uridine) (EC 2.7.1.48), encoded by ECP030481615_RS11195.
- dTTP + Uridine -> dTDP + H+ + UMP in the cytosol. uridine kinase (dTTP:Uridine) (EC 2.7.1.48), encoded by ECP030481615_RS11195.
- alpha-D-Ribose 5-phosphate + uracil <-> H2O + Pseudouridine 5-phosphate in the cytosol. yUMP synthetase (EC 4.2.1.70), encoded by ((ECP030481615_RS17545 or ECP030481615_RS17230 or ECP030481615_RS25075) and ECP030481615_RS12440) or (ECP030481615_RS05955 and ECP030481615_RS06555 and ECP030481615_RS14005 and ECP030481615_RS07140 and ECP030481615_RS00105 and ECP030481615_RS11795).

Genes: 1116191.3.4543_5.peg, 1116191.3.4818_4.peg, 1116191.3.4819_1.peg, 1116191.3.2920_19.peg, 1116191.3.954_12.peg, 1116191.3.1142_6.peg, 1116191.3.1428_14.peg, 1116191.3.3913_13.peg, ECP030481615_RS11195, ECP030481615_RS17545, ECP030481615_RS17230, ECP030481615_RS25075, ECP030481615_RS12440, ECP030481615_RS05955, ECP030481615_RS06555, ECP030481615_RS14005, ECP030481615_RS07140, ECP030481615_RS00105, ECP030481615_RS11795

Subsystem: Pyrimidine synthesis